One subsystem of iCHO3K_cho_prod_generic_unblocked (LewisLabUCSD/iCHO3K), a genome-scale metabolic model of an organism or community that the file does not name: 4 reactions and 4 genes.
The model file names no subsystems; reactions are grouped by the subsystem or pathway that their identifiers have in BiGG, VMH, KEGG or MetaCyc, so a group may be only a fragment of its pathway.

reaction | equation | compartment | EC | gene rule | PMID
Desmosterol Reductase | desmosterol; 3beta-cholesta-5,24-dien-3-ol + H+ + NADPH -> chsterol c + NADP+ | endoplasmic reticulum | - | 100769920 | -
mevalonate kinase (atp) cytosol | atp c10h12n5o13p3 + (r)-mevalonate; 3,5-dihydroxy-3-methylvaleric acid -> r 5 phosphomevalonate c6h10o7p + adp c10h12n5o10p2 + H+ | cytosol | - | 100751653 | -
phosphomevalonate kinase, cytosol | r 5 phosphomevalonate c6h10o7p + atp c10h12n5o13p3 -> r 5 diphosphomevalonate c6h10o10p2 + adp c10h12n5o10p2 | cytosol | - | 100759992 | -
diphosphomevalonate decarboxylase, cytosol | r 5 diphosphomevalonate c6h10o10p2 + atp c10h12n5o13p3 -> adp c10h12n5o10p2 + co2 + isopentenyl diphosphate + phosphate | cytosol | - | 100766541 | -

Genes: 100766541, 100769920, 100751653, 100759992

Subsystem: Squalene and cholesterol synthesis